C_acetobutylicum (DriesClose/Validation-PaRMMoSaHN): glutaryl-CoA degradation
Organism: an organism or community that the file does not name
25 reactions and 6 genes.

- 2 Acetyl-CoA ⇌ CoA + Acetoacetyl-CoA in the cytosol. Acetyl-CoA:acetyl-CoA C-acetyltransferase (EC 2.3.1.16, 2.3.1.9), encoded by BCPNCO_14705 or BCPNCO_19510.
- NAD + (S)-3-Hydroxybutyryl-CoA ⇌ H+ + NADH + Acetoacetyl-CoA in the cytosol. (S)-3-Hydroxybutanoyl-CoA:NAD+ oxidoreductase (EC 1.1.1.35), encoded by BCPNCO_13885.
- Acetyl-CoA + Butyryl-CoA ⇌ CoA + 3-Oxohexanoyl-CoA in the cytosol. butanoyl-CoA:acetyl-CoA C-butanoyltransferase (EC 2.3.1.9, 2.3.1.16), encoded by BCPNCO_14705 or BCPNCO_19510.
- NAD + (S)-Hydroxyhexanoyl-CoA ⇌ H+ + NADH + 3-Oxohexanoyl-CoA in the cytosol. (S)-Hydroxyhexanoyl-CoA:NAD+ oxidoreductase (EC 1.1.1.35), encoded by BCPNCO_13885.
- H+ + FAD + Glutaryl-CoA → CO2 + Crotonyl-CoA + FADH2 in the cytosol. Glutaryl-CoA:(acceptor) 2,3-oxidoreductase (decarboxylating) (EC 1.3.8.6), encoded by BCPNCO_13900.
- (S)-3-Hydroxybutyryl-CoA ⇌ H2O + Crotonyl-CoA in the cytosol. (S)-3-Hydroxybutanoyl-CoA hydro-lyase (EC 4.2.1.55), encoded by BCPNCO_13905.
- (R)-3-Hydroxybutanoyl-CoA ⇌ H2O + Crotonyl-CoA in the cytosol. (3R)-3-Hydroxybutanoyl-CoA hydro-lyase (EC 4.2.1.55), encoded by BCPNCO_13905.
- H2O + H+ + Crotonyl-CoA ⇌ 3-Hydroxybutanoyl-CoA in the cytosol. rxn03874 (EC 4.2.1.55), encoded by BCPNCO_13905.
- NAD + (S)-3-Hydroxyhexadecanoyl-CoA ⇌ H+ + NADH + 3-Oxopalmitoyl-CoA in the cytosol. (S)-3-Hydroxyhexadecanoyl-CoA:NAD+ oxidoreductase (EC 1.1.1.35), encoded by BCPNCO_13885.
- NAD + (S)-3-Hydroxydodecanoyl-CoA ⇌ H+ + NADH + 3-Oxododecanoyl-CoA in the cytosol. (S)-3-Hydroxydodecanoyl-CoA:NAD+ oxidoreductase (EC 1.1.1.35), encoded by BCPNCO_13885.
- NAD + (S)-Hydroxydecanoyl-CoA ⇌ H+ + NADH + 3-Oxodecanoyl-CoA in the cytosol. (S)-Hydroxydecanoyl-CoA:NAD+ oxidoreductase (EC 1.1.1.35), encoded by BCPNCO_13885.
- NAD + (S)-Hydroxyoctanoyl-CoA ⇌ H+ + NADH + 3-Oxooctanoyl-CoA in the cytosol. (S)-Hydroxyoctanoyl-CoA:NAD+ oxidoreductase (EC 1.1.1.35), encoded by BCPNCO_13885.
- NAD + 3alpha,7alpha,24-Trihydroxy-5beta-cholestanoyl-CoA ⇌ H+ + NADH + 3alpha,7alpha-Dihydroxy-5beta-24-oxocholestanoyl-CoA in the cytosol. 3alpha,7alpha,24-trihydroxy-5beta-cholestanoyl-CoA:NAD+ oxidoreductase (EC 1.1.1.35), encoded by BCPNCO_13885.
- NAD + 3alpha,7alpha,12alpha,24-Tetrahydroxy-5beta-cholestanoyl-CoA ⇌ H+ + NADH + 3alpha,7alpha,12alpha-Trihydroxy-5beta-24-oxocholestanoyl-CoA in the cytosol. 3alpha,7alpha,12alpha,24-tetrahydroxy-5beta-cholestanoyl-CoA:NAD+ oxidoreductase (EC 1.1.1.35), encoded by BCPNCO_13885.
- NAD + (24R,25R)-3alpha,7alpha,12alpha,24-Tetrahydroxy-5beta-cholestan-26- oyl-CoA ⇌ H+ + NADH + 3alpha,7alpha,12alpha-Trihydroxy-5beta-24-oxocholestanoyl-CoA in the cytosol. 3alpha,7alpha,12alpha,24-tetrahydroxy-5beta-cholestanoyl-CoA:NAD+ oxidoreductase (EC 1.1.1.35), encoded by BCPNCO_13885.
- NAD + (Hydroxymethylphenyl)succinyl-CoA ⇌ H+ + NADH + Benzoylsuccinyl-CoA in the cytosol. (3S)-3-Hydroxyacyl-CoA:NAD+ oxidoreductase (EC 1.1.1.35), encoded by BCPNCO_13885.
- H+ + NADH + 3-Oxoadipyl-CoA → NAD + (3S)-3-Hydroxyadipyl-CoA in the cytosol. (S)-3-hydroxyacyl-CoA:NAD+ oxidoreductase (EC 1.1.1.35), encoded by BCPNCO_13885.
- NAD + (S)-3-Hydroxyacyl-CoA ⇌ H+ + NADH + 3-Oxoacyl-CoA in the cytosol. (3S)-3-Hydroxyacyl-CoA:NAD+ oxidoreductase (EC 1.1.1.35), encoded by BCPNCO_13885.
- H+ + NADH + 3-Oxotetradecanoyl-CoA → NAD + (S)-3-Hydroxytetradecanoyl-CoA in the cytosol. (S)-3-Hydroxytetradecanoyl-CoA:NAD+ oxidoreductase (EC 1.1.1.35), encoded by BCPNCO_13885.
- NAD + 3-Hydroxy-OPC8-CoA ⇌ H+ + NADH + 3-Oxo-OPC8-CoA in the cytosol. rxn07680 (EC 1.1.1.35), encoded by BCPNCO_13885.
- NAD + 3-Hydroxy-OPC6-CoA ⇌ H+ + NADH + 3-Oxo-OPC6-CoA in the cytosol. rxn07684 (EC 1.1.1.35), encoded by BCPNCO_13885.
- NAD + 3-Hydroxy-OPC4-CoA ⇌ H+ + NADH + 3-Oxo-OPC4-CoA in the cytosol. rxn07688 (EC 1.1.1.35), encoded by BCPNCO_13885.
- NAD + 3-Hydroxy-5-methylhex-4-enoyl-CoA ⇌ H+ + NADH + 5-Methyl-3-oxo-4-hexenoyl-CoA in the cytosol. 3-hydroxy-5-methylhex-4-enoyl-CoA:NAD+ oxidoreductase (EC 1.1.1.35), encoded by BCPNCO_13885.
- NAD + (S)-3-Hydroxyoctadecanoyl-CoA → H+ + NADH + 3-Oxostearoyl-CoA in the cytosol. 3-hydroxyacyl-CoA dehydrogenase (3-oxooctadecanoyl-CoA) (EC 1.1.1.35), encoded by BCPNCO_13885.
- NAD + (2R)-3-hydroxy-2-methylpropanoate ⇌ H+ + NADH + (2S)-2-methyl-3-oxopropanoate in the cytosol. 3-Hydroxy-2-methylpropanoate:NAD+ oxidoreductase (EC 1.1.1.35), encoded by BCPNCO_13885 or BCPNCO_17085.

Genes: BCPNCO_14705, BCPNCO_19510, BCPNCO_13885, BCPNCO_13900, BCPNCO_13905, BCPNCO_17085